Pathway: Cysteine and methionine metabolism - Candidatus Carsonella ruddii PC
KEGG pathway crv00270
Organism: Candidatus Carsonella ruddii PC (Prokaryotes > Bacteria > other Gammaproteobacteria > Carsonella)
Genes are placed on KEGG's reference pathway by orthology. The organism may not use every step.
Class: Metabolism > Amino acid metabolism

Cysteine and methionine are sulfur-containing amino acids. Cysteine is synthesized from serine through different pathways in different organism groups. In bacteria and plants, cysteine is converted from serine (via acetylserine) by transfer of hydrogen sulfide. In animals, methionine-derived homocysteine is used as sulfur source and its condensation product with serine (cystathionine) is converted to cysteine. Cysteine is metabolized to pyruvate in multiple routes. Methionine is an essential amino acid, which animals cannot synthesize. In bacteria and plants, methionine is synthesized from aspartate. S-Adenosylmethionine (SAM), synthesized from methionine and ATP, is a methyl group donor in many important transfer reactions including DNA methylation for regulation of gene expression. SAM may also be used to regenerate methionine in the methionine salvage pathway.

Methionine biosynthesis, aspartate => homoserine => methionine (module M00017, partly present):
1) L-Aspartate => 4-Phospho-L-aspartate. ATP + L-Aspartate <=> ADP + 4-Phospho-L-aspartate (R00480, EC 2.7.2.4). Catalysed by aspartate kinase: lysC (A357_0133).
2) 4-Phospho-L-aspartate => L-Aspartate 4-semialdehyde. L-Aspartate 4-semialdehyde + Orthophosphate + NADP+ <=> 4-Phospho-L-aspartate + NADPH + H+ (R02291, EC 1.2.1.11). Catalysed by aspartate-semialdehyde dehydrogenase: asd (A357_0100).
3) L-Aspartate 4-semialdehyde <=> L-Homoserine. L-Homoserine + NAD+ <=> L-Aspartate 4-semialdehyde + NADH + H+ (R01773, EC 1.1.1.3). Catalysed by homoserine dehydrogenase: thrA (A357_0148). Alternatively: L-Homoserine + NADP+ <=> L-Aspartate 4-semialdehyde + NADPH + H+ (R01775, EC 1.1.1.3). Catalysed by homoserine dehydrogenase: thrA.
4) L-Homoserine <=> O-Succinyl-L-homoserine. Reaction R01777. No gene is listed for this step.
5) O-Succinyl-L-homoserine => L-Cystathionine. Reaction R03260. No gene is listed for this step.
6) From the product of step 3: L-Homoserine => O-Phospho-L-homoserine. Reaction R01771. No gene is listed for this step.
7) O-Phospho-L-homoserine => L-Cystathionine. Reaction R13363. No gene is listed for this step.
8) L-Cystathionine => L-Homocysteine. Reaction R01286. No gene is listed for this step.
9) L-Homocysteine => L-Methionine. 5-Methyltetrahydropteroyltri-L-glutamate + L-Homocysteine <=> Tetrahydropteroyltri-L-glutamate + L-Methionine (R04405, EC 2.1.1.14). Catalysed by 5-methyltetrahydropteroyltriglutamate--homocysteine methyltransferase: metE (A357_026).

Further reactions:
  2-Oxobutanoate <=> (S)-2-Aminobutanoate. (S)-2-Aminobutanoate + 2-Oxoglutarate <=> 2-Oxobutanoate + L-Glutamate (R10991, EC 2.6.1.42). Catalysed by branched-chain amino acid aminotransferase: ilvE (A357_0203).
